Pathway: Cationic antimicrobial peptide (CAMP) resistance - Halomonas sp. KO116
KEGG pathway hak01503
Organism: Halomonas sp. KO116 (Prokaryotes > Bacteria > other Gammaproteobacteria > Halomonas)
Projected from a reference pathway through KEGG orthologs, so not all of it need apply to this organism.
Class: Human Diseases > Drug resistance: antimicrobial

[Interactions and regulation (reference wiring, genes placed by orthology)]
* C18G peptide activates KO116_P100228 [phoQ].
* KO116_00666 [acrA] group (KO116_00666 [acrA], KO116_01702 [acrA], KO116_02863 [acrA], KO116_03189 [acrA]) binds KO116_01701 [acrB]/KO116_02864 [acrB]/KO116_03188 [acrB].
* The complex of KO116_00666 [acrA] group + KO116_01701 [acrB]/KO116_02864 [acrB]/KO116_03188 [acrB] binds KO116_03190 [tolC].
* KO116_03780 [lpxA] activates KDO2-lipid A.

[Genes]
* KO116_03780: Acyl-(acyl-carrier-protein)--UDP-N-acetylglucosamine O-acyltransferase [K00677; EC 2.3.1.129]
* KO116_02736: cell wall hydrolase/autolysin [K01448; EC 3.5.1.28]
* KO116_00666: efflux transporter, RND family, MFP subunit [K03585]
* KO116_01702: efflux transporter, RND family, MFP subunit [K03585]
* KO116_02863: efflux transporter, RND family, MFP subunit [K03585]
* KO116_03189: efflux transporter, RND family, MFP subunit [K03585]
* KO116_00267: DSBA oxidoreductase [K03673; EC 1.8.4.15]
* KO116_02473: sulfatase [K03760; EC 2.7.8.43]
* KO116_P100086: sulfatase [K03760; EC 2.7.8.43]
* KO116_02591: protease Do [K04771; EC 3.4.21.107]
* KO116_P100228: putative sensor with HAMP domain containing protein [K07637; EC 2.7.13.3]
* KO116_03190: type I secretion outer membrane protein, TolC family [K12340]
* KO116_01701: acriflavin resistance protein [K18138]
* KO116_02864: acriflavin resistance protein [K18138]
* KO116_03188: transporter, hydrophobe/amphiphile efflux-1 (HAE1) family [K18138]
